One subsystem of Model Exported from COBRA Toolbox (emilpaulitz/PCM), a genome-scale metabolic model of an organism or community that the file does not name: 7 reactions and 15 genes.

1. L-Valine:2-oxoglutarate aminotransferase, EC 2.6.1.42
   alpha-Ketoglutarate, 2-Oxoglutarate + L-Valine ⇌ Glutamate + 3-Methyl-2-oxobutanoate  (chloroplast)
   Genes: LOC101245812 or LOC101265804

2. 2,3-Dihydroxy-3-methylbutanoate hydro-lyase, EC 4.2.1.9
   (R)-2,3-dihydroxy-3-methylbutanoate ⇌ H2O, water + 3-Methyl-2-oxobutanoate  (chloroplast)
   Genes: LOC101246533 or LOC101264707 or lcl_NC_015442.3_prot_XP_004240214.1_2068 or lcl_NC_015449.3_prot_NP_001311413.1_1489

3. (R)-2,3-Dihydroxy-3-methylbutanoate hydro-lyase, EC 4.2.1.9
   (R)-2,3-dihydroxy-3-methylbutanoate ⇌ H2O, water + 3-Methyl-2-oxobutanoate  (chloroplast)
   Genes: LOC101246533 or LOC101264707 or lcl_NC_015442.3_prot_XP_004240214.1_2068 or lcl_NC_015449.3_prot_NP_001311413.1_1489

4. pyruvate:pyruvate acetaldehydetransferase (decarboxylating);, EC 2.2.1.6
   2 Pyruvate + H+, proton → CO2, carbon dioxide + 2-Acetolactate  (chloroplast)
   Genes: LOC101247891 or LOC101254112 or LOC101268696 or lcl_NC_015440.3_prot_XP_004234664.1_889 or lcl_NC_015444.3_prot_XP_010324415.1_2114

5. 2,3-Dihydroxy-3-methylbutanoate:NADP+ oxidoreductase (isomerizing), EC 1.1.1.86
   Nicotinamide adenine dinucleotide phosphate - reduced + H+, proton + 2-Acetolactate ⇌ Nicotinamide adenine dinucleotide phosphate + (R)-2,3-dihydroxy-3-methylbutanoate  (chloroplast)
   Genes: LOC101257242 or LOC101261134 or lcl_NC_015444.3_prot_XP_004243410.1_1688 or lcl_NC_015449.3_prot_XP_004251800.1_601

6. (R)-2,3-dihydroxy-3-methylbutanoate:NADP+ oxidoreductase (isomerizing), EC 1.1.1.86
   Nicotinamide adenine dinucleotide phosphate + (R)-2,3-dihydroxy-3-methylbutanoate ⇌ Nicotinamide adenine dinucleotide phosphate - reduced + H+, proton + 2-Acetolactate  (chloroplast)
   Genes: LOC101257242 or LOC101261134 or lcl_NC_015444.3_prot_XP_004243410.1_1688 or lcl_NC_015449.3_prot_XP_004251800.1_601

7. pyruvate:pyruvate acetaldehydetransferase (decarboxylating);, EC 2.2.1.6
   2 Pyruvate + H+, proton → CO2, carbon dioxide + 2-Acetolactate  (chloroplast)
   Genes: LOC101247891 or LOC101254112 or LOC101268696 or lcl_NC_015440.3_prot_XP_004234664.1_889 or lcl_NC_015444.3_prot_XP_010324415.1_2114

Genes: LOC101247891, LOC101254112, LOC101268696, lcl_NC_015440.3_prot_XP_004234664.1_889, lcl_NC_015444.3_prot_XP_010324415.1_2114, LOC101246533, LOC101264707, lcl_NC_015442.3_prot_XP_004240214.1_2068, lcl_NC_015449.3_prot_NP_001311413.1_1489, LOC101245812, LOC101265804, LOC101257242, LOC101261134, lcl_NC_015444.3_prot_XP_004243410.1_1688, lcl_NC_015449.3_prot_XP_004251800.1_601

Subsystem: MetaCyc:L-valine biosynthesis